One subsystem of Path2Models BMID000000141497, a genome-scale metabolic model of Acidithiobacillus ferrooxidans (strain ATCC 23270 / DSM 14882 / NCIB 8455): 1 reaction.
The model assigns no subsystems; reactions are grouped by the KEGG pathway of their KEGG reaction, so a group may be only a fragment of its pathway. Arrows are two-way because the pipeline did not curate directions.

1. acetaldehyde:NAD+ oxidoreductase (CoA-acetylating), EC 1.2.1.10
   H(+) + NADH(2-) + acetyl-CoA(4-) <-> CoA + acetaldehyde + NAD(+)  (intracellular)

Subsystem: Xylene degradation